One subsystem of Path2Models BMID000000141228, a genome-scale metabolic model of Staphylococcus aureus (strain MSSA476): 1 reaction and 1 gene.
The model assigns no subsystems; reactions are grouped by the KEGG pathway of their KEGG reaction, so a group may be only a fragment of its pathway. Arrows are two-way because the pipeline did not curate directions.

1. Penicillin hydrolase, EC 3.5.2.6
   H2O + penicillin <=> penicilloic acid  (intracellular)
   Genes: pSAS19

Subsystem: Penicillin and cephalosporin biosynthesis